Cryptococcus_gattii_nt_10_gca_000935105.Cryp_gatt_NT-10_V1-O--161.4899768061569 (zoey-rw/soil_microbe_GEMs): Fatty Acid Degradation
Organism: Cryptococcus gattii
4 reactions and 3 genes.
The model file names no subsystems; reactions are grouped by the subsystem or pathway that their identifiers have in BiGG, VMH, KEGG or MetaCyc, so a group may be only a fragment of its pathway.

1. primary alcohol:NAD+ oxidoreductase (1.1.1.1)
   2-Methylbutanal + H+ + NADH(2-) <-> 2-methylbutan-1-ol + NAD(1-)  (cytosol)
   Genes: KJE05068 or KJE05551

2. primary alcohol:NAD+ oxidoreductase (1.1.1.1)
   2-methylpropanal + H+ + NADH(2-) <-> isobutanol + NAD(1-)  (cytosol)
   Genes: KJE05068 or KJE05551

3. acetyl-CoA:acetyl-CoA C-acetyltransferase (2.3.1.9)
   2 acetyl-CoA(4-) <-> acetoacetyl-CoA(4-) + coenzyme A(4-)  (cytosol)
   Genes: KJE04477

4. acetyl-CoA:acetyl-CoA C-acetyltransferase (2.3.1.9)
   2 acetyl-CoA(4-) <-> acetoacetyl-CoA(4-) + coenzyme A(4-)  (mitochondrion)
   Genes: KJE04477

Genes: KJE05068, KJE05551, KJE04477